A KEGG organism pathway
Organism: Pantoea vagans C9-1 (Prokaryotes > Bacteria > Enterobacteria > Pantoea) (part 8 of 10)
Projected from a reference pathway through KEGG orthologs, so not all of it need apply to this organism.

Further reactions:
  3-Methyl-2-oxobutanoic acid <=> L-Valine. L-Valine + Pyruvate <=> 3-Methyl-2-oxobutanoic acid + L-Alanine (R01215, EC 2.6.1.66). Catalysed by valine--pyruvate aminotransferase: avtA (Pvag_3293); alanine-synthesizing transaminase: yfbQ.
  2-Oxobutanoate <=> Propanoyl-CoA. 2-Oxobutanoate + CoA <=> Propanoyl-CoA + Formate (R06987, EC 2.3.1.54). Catalysed by formate C-acetyltransferase: pflB.
  alpha-D-Glucose <=> D-Fructose (R00878, EC 5.3.1.5). Catalysed by xylose isomerase: xylA (Pvag_3274).
  D-Fructose <=> D-Fructose 6-phosphate. ATP + D-Fructose <=> ADP + D-Fructose 6-phosphate (R00760, EC 2.7.1.4). Catalysed by fructokinase: yajF (Pvag_0326), rbsK (Pvag_pPag10156).
  D-Fructose 1-phosphate <=> Glycerone phosphate. D-Fructose 1-phosphate <=> Glycerone phosphate + D-Glyceraldehyde (R02568, EC 4.1.2.13). Catalysed by fructose-bisphosphate aldolase, class II: fbaA, fba, cbbA.
  D-Fructose 1-phosphate <=> D-Fructose 1,6-bisphosphate. ATP + D-Fructose 1-phosphate <=> ADP + D-Fructose 1,6-bisphosphate (R13203, EC 2.7.1.56). Catalysed by 1-phosphofructokinase: fruK (Pvag_2042).
  D-Mannose <=> D-Mannose 6-phosphate. Protein N(pi)-phospho-L-histidine + D-Mannose <=> Protein histidine + D-Mannose 6-phosphate (R02630, EC 2.7.1.191). Catalysed by mannose PTS system EIIAB component: manX (Pvag_1592); mannose PTS system EIIC component: manY (Pvag_1593); mannose PTS system EIID component: manZ (Pvag_1594).
  D-Fructose <=> D-Fructose 1-phosphate. Protein N(pi)-phospho-L-histidine + D-Fructose <=> Protein histidine + D-Fructose 1-phosphate (R03232, EC 2.7.1.202). Catalysed by fructose PTS system EIIA component: ptxa3 (Pvag_3767); fructose PTS system EIIBC or EIIC component: fruA (Pvag_2041), ptxBC (Pvag_3766).
  alpha-D-Glucose <=> beta-D-Glucose (R01602, EC 5.1.3.3). Catalysed by aldose 1-epimerase: galM.
  beta-D-Glucose <=> beta-D-Glucose 6-phosphate. ATP + beta-D-Glucose <=> ADP + beta-D-Glucose 6-phosphate (R01600, EC 2.7.1.2). Catalysed by glucokinase: glk.
  alpha-D-Glucose 6-phosphate <=> alpha-D-Glucose. Protein N(pi)-phospho-L-histidine + D-Glucose <=> Protein histidine + alpha-D-Glucose 6-phosphate (R02738, EC 2.7.1.199). Catalysed by sugar PTS system EIIA component: crr (Pvag_2205); glucose PTS system EIICB or EIICBA component: ptsG (Pvag_0902); maltose/glucose PTS system EIICB component: malX (Pvag_1476).
  CTP <=> CMP. CTP + H2O <=> CMP + Diphosphate (R00515, EC 3.6.1.9, 3.6.1.-). Catalysed by nucleoside triphosphate diphosphatase: mazG; nucleoside triphosphate pyrophosphatase: yhdE (Pvag_2821).
  CMP <=> Cytosine. CMP + H2O <=> Cytosine + D-Ribose 5-phosphate (R00510, EC 3.2.2.10). Catalysed by pyrimidine/purine-5'-nucleotide nucleosidase: ygdH.
  CMP <=> Cytidine. CMP + H2O <=> Cytidine + Orthophosphate (R00511, EC 3.1.3.5, 3.1.3.-). Catalysed by 5'-nucleotidase: nagD; 5'/3'-nucleotidase: surE; pyrimidine 5'-nucleotidase: yjjG (Pvag_0034); 5'-nucleotidase / UDP-sugar diphosphatase: ushA.
  Cytidine <=> Uridine. Cytidine + H2O <=> Uridine + Ammonia (R01878, EC 3.5.4.5). Catalysed by cytidine deaminase: cdd (Pvag_2020).
  Uracil <=> Cytosine. Cytosine + H2O <=> Uracil + Ammonia (R00974, EC 3.5.4.1). Catalysed by cytosine/creatinine deaminase: codA (Pvag_2928).
  Cytidine <=> Cytosine. Cytidine + Orthophosphate <=> Cytosine + alpha-D-Ribose 1-phosphate (R02296, EC 2.4.2.2). Catalysed by purine/pyrimidine-nucleoside phosphorylase: yaiE.
  CMP <=> Cytidine. ATP + Cytidine <=> ADP + CMP (R00513, EC 2.7.1.48). Catalysed by uridine kinase: udk (Pvag_1989).
  CMP <=> Cytidine. UTP + Cytidine <=> UDP + CMP (R00516). Catalysed by uridine kinase: udk.
  CMP <=> Cytidine. GTP + Cytidine <=> GDP + CMP (R00517, EC 2.7.1.48). Catalysed by uridine kinase: udk.
  CMP <=> Cytidine. dATP + Cytidine <=> dADP + CMP (R01548). Catalysed by uridine kinase: udk.
  CMP <=> Cytidine. dGTP + Cytidine <=> dGDP + CMP (R02091). Catalysed by uridine kinase: udk.
  CMP <=> Cytidine. dCTP + Cytidine <=> dCDP + CMP (R02371). Catalysed by uridine kinase: udk.
  CMP <=> Cytidine. dUTP + Cytidine <=> dUDP + CMP (R02372). Catalysed by uridine kinase: udk.
  CDP <=> CMP. ATP + CMP <=> ADP + CDP (R00512, EC 2.7.4.25). Catalysed by CMP/dCMP kinase: cmk (Pvag_0736).
  dCTP <=> dUTP. dCTP + H2O <=> dUTP + Ammonia (R02325, EC 3.5.4.13). Catalysed by dCTP deaminase: dcd (Pvag_1988).
  dUDP <=> dUMP. ATP + dUMP <=> ADP + dUDP (R02098, EC 2.7.4.9). Catalysed by dTMP kinase: tmk.
  dUTP <=> UTP. UTP + Formate <=> dUTP + CO2 + H2O (R11635, EC 1.1.98.6). Catalysed by ribonucleoside-triphosphate reductase (formate): nrdD.
  CTP <=> dCTP. CTP + Formate <=> dCTP + CO2 + H2O (R11636, EC 1.1.98.6). Catalysed by ribonucleoside-triphosphate reductase (formate): nrdD.
  L-Serine <=> D-Serine (R00589, EC 5.1.1.10). Catalysed by amino-acid racemase: ygeA.
  L-Serine <=> Dehydroalanine. L-Serine <=> Dehydroalanine + H2O (R00590, EC 4.3.1.17). Catalysed by L-serine dehydratase: sdaA; L-serine/L-threonine ammonia-lyase: sdsL.
  L-Serine <=> 5,10-Methylenetetrahydromethanopterin. L-Serine + 5,6,7,8-Tetrahydromethanopterin <=> 5,10-Methylenetetrahydromethanopterin + Glycine + H2O (R09099, EC 2.1.2.1). Catalysed by glycine hydroxymethyltransferase: glyA.
  D-Glycerate <=> 2-Hydroxy-3-oxopropanoate. D-Glycerate + NAD+ <=> 2-Hydroxy-3-oxopropanoate + NADH + H+ (R01745, EC 1.1.1.60). Catalysed by 2-hydroxy-3-oxopropionate reductase: yhaE (Pvag_2465).
  D-Glycerate <=> 2-Hydroxy-3-oxopropanoate. D-Glycerate + NADP+ <=> 2-Hydroxy-3-oxopropanoate + NADPH + H+ (R01747, EC 1.1.1.60). Catalysed by 2-hydroxy-3-oxopropionate reductase: yhaE.
  Chitobiose <=> N-Acetyl-D-glucosamine. Chitobiose + H2O <=> 2 N-Acetyl-D-glucosamine (R00022, EC 3.2.1.52). Catalysed by beta-N-acetylhexosaminidase: ycfO (Pvag_0909); hexosaminidase: bcc1.
  Uroporphyrinogen I <=> Coproporphyrinogen I. Uroporphyrinogen I <=> Coproporphyrinogen I + 4 CO2 (R04972, EC 4.1.1.37). Catalysed by uroporphyrinogen decarboxylase: hemE.
  Heme <=> Heme O. Heme + H2O + trans,trans-Farnesyl diphosphate <=> Heme O + Diphosphate (R07411, EC 2.5.1.141). Catalysed by heme o synthase: cyoE (Pvag_0367).
  Hydroxyproline <=> L-1-Pyrroline-3-hydroxy-5-carboxylate. Hydroxyproline + NAD+ <=> L-1-Pyrroline-3-hydroxy-5-carboxylate + NADH + H+ (R03291, EC 1.5.1.2). Catalysed by pyrroline-5-carboxylate reductase: proC.
  Hydroxyproline <=> L-1-Pyrroline-3-hydroxy-5-carboxylate. Hydroxyproline + NADP+ <=> L-1-Pyrroline-3-hydroxy-5-carboxylate + NADPH + H+ (R03293, EC 1.5.1.2). Catalysed by pyrroline-5-carboxylate reductase: proC.
  alpha-D-Ribose 1-phosphate <=> D-Ribose 5-phosphate (R01057, EC 5.4.2.2, 5.4.2.7). Catalysed by phosphoglucomutase: pgm; phosphopentomutase: deoB (Pvag_2602).
  UMP <=> UTP. UTP + H2O <=> UMP + Diphosphate (R00662, EC 3.6.1.9, 3.6.1.-). Catalysed by nucleoside triphosphate diphosphatase: mazG; nucleoside triphosphate pyrophosphatase: yhdE; UTP pyrophosphatase: ygjP (Pvag_2719).
  UMP <=> Uridine. UMP + H2O <=> Uridine + Orthophosphate (R00963, EC 3.1.3.5, 3.1.3.-). Catalysed by 5'-nucleotidase: nagD; 5'/3'-nucleotidase: surE; pyrimidine 5'-nucleotidase: yjjG; 5'-nucleotidase / UDP-sugar diphosphatase: ushA.
  UMP <=> Uracil. UMP + Diphosphate <=> Uracil + 5-Phospho-alpha-D-ribose 1-diphosphate (R00966, EC 2.4.2.9). Catalysed by uracil phosphoribosyltransferase: upp (Pvag_2252).
  UMP <=> Uridine. UTP + Uridine <=> UDP + UMP (R00967). Catalysed by uridine kinase: udk.
  UMP <=> Uridine. GTP + Uridine <=> GDP + UMP (R00968, EC 2.7.1.48). Catalysed by uridine kinase: udk.
  UMP <=> Uridine. ITP + Uridine <=> IDP + UMP (R00970). Catalysed by uridine kinase: udk.
  UMP <=> Uridine. dGTP + Uridine <=> dGDP + UMP (R01880). Catalysed by uridine kinase: udk.
  UMP <=> Uridine. dTTP + Uridine <=> dTDP + UMP (R02097). Catalysed by uridine kinase: udk.
  UMP <=> Uridine. dCTP + Uridine <=> dCDP + UMP (R02327). Catalysed by uridine kinase: udk.
  UMP <=> Uridine. dUTP + Uridine <=> dUDP + UMP (R02332). Catalysed by uridine kinase: udk.
  UMP <=> Uracil. UMP + H2O <=> Uracil + D-Ribose 5-phosphate (R12955, EC 3.2.2.10). Catalysed by pyrimidine/purine-5'-nucleotide nucleosidase: ygdH.
  Riboflavin <=> FMN. FMN + H2O <=> Riboflavin + Orthophosphate (R00548, EC 3.1.3.102, 3.1.3.2). Catalysed by 4-phytase / acid phosphatase: phyK (Pvag_0342); FMN hydrolase / 5-amino-6-(5-phospho-D-ribitylamino)uracil phosphatase: ybjI; FMN hydrolase / 5-amino-6-(5-phospho-D-ribitylamino)uracil phosphatase: yigB.
  Thiamin diphosphate <=> Thiamin monophosphate. Thiamin diphosphate + H2O <=> Thiamin monophosphate + Orthophosphate (R00615, EC 3.6.1.-). Catalysed by ribosome biogenesis GTPase / thiamine phosphate phosphatase: yjeQ.
  Thiamin diphosphate <=> Thiamin triphosphate. Thiamin diphosphate + ADP <=> Thiamin triphosphate + AMP (R11319, EC 2.7.4.3). Catalysed by adenylate kinase: adk.
  Inositol 1-phosphate <=> myo-Inositol. Inositol 1-phosphate + H2O <=> myo-Inositol + Orthophosphate (R01185, EC 3.1.3.25). Catalysed by myo-inositol-1(or 4)-monophosphatase: Pvag_0343, Pvag_1355, suhB.
  myo-Inositol <=> 2,4,6/3,5-Pentahydroxycyclohexanone. myo-Inositol + NAD+ <=> 2,4,6/3,5-Pentahydroxycyclohexanone + NADH + H+ (R01183, EC 1.1.1.18). Catalysed by myo-inositol 2-dehydrogenase / D-chiro-inositol 1-dehydrogenase: iolG (Pvag_3022), idhA (Pvag_pPag10076), Pvag_pPag10103, iolG (Pvag_pPag30219).
  2,4,6/3,5-Pentahydroxycyclohexanone <=> 3D-3,5/4-Trihydroxycyclohexane-1,2-dione. 2,4,6/3,5-Pentahydroxycyclohexanone <=> 3D-3,5/4-Trihydroxycyclohexane-1,2-dione + H2O (R02782, EC 4.2.1.44). Catalysed by inosose dehydratase: iolE (Pvag_3021), mocC (Pvag_3596).
  3D-3,5/4-Trihydroxycyclohexane-1,2-dione <=> 5-Deoxy-D-glucuronate. 3D-3,5/4-Trihydroxycyclohexane-1,2-dione + H2O <=> 5-Deoxy-D-glucuronate (R08603, EC 3.7.1.22). Catalysed by 3D-(3,5/4)-trihydroxycyclohexane-1,2-dione acylhydrolase (decyclizing): iolD (Pvag_3023).
  5-Deoxy-D-glucuronate <=> 2-Deoxy-5-keto-D-gluconic acid (R08503, EC 5.3.1.30). Catalysed by 5-deoxy-glucuronate isomerase: iolB (Pvag_3027).
  Menaquinone <=> Menaquinol. Menaquinone + H+ + NADH <=> Menaquinol + NAD+ (R02964, EC 1.6.5.2). Catalysed by NAD(P)H dehydrogenase (quinone): Pvag_pPag30204; NAD(P)H dehydrogenase (quinone): wrbA (Pvag_0798); NAD(P)H dehydrogenase (quinone): ytfG (Pvag_2593).
  2-Polyprenyl-6-methoxyphenol <=> 2-Polyprenyl-6-methoxy-1,4-benzoquinone. 2-Polyprenyl-6-methoxyphenol + Oxygen <=> 2-Polyprenyl-6-methoxy-1,4-benzoquinone + H2O (R08773, EC 1.14.13.-). Catalysed by 2-octaprenyl-6-methoxyphenol hydroxylase: ubiH.
  2-Polyprenyl-6-methoxy-1,4-benzoquinone <=> 2-Polyprenyl-3-methyl-6-methoxy-1,4-benzoquinone. 2-Polyprenyl-6-methoxy-1,4-benzoquinone + S-Adenosyl-L-methionine <=> 2-Polyprenyl-3-methyl-6-methoxy-1,4-benzoquinone + S-Adenosyl-L-homocysteine (R08774). Catalysed by demethylmenaquinone methyltransferase / 2-methoxy-6-polyprenyl-1,4-benzoquinol methylase: ubiE.
  2-Polyprenyl-3-methyl-6-methoxy-1,4-benzoquinone <=> 2-Polyprenyl-3-methyl-5-hydroxy-6-methoxy-1,4-benzoquinone. 2-Polyprenyl-3-methyl-6-methoxy-1,4-benzoquinone + Reduced acceptor + Oxygen <=> 2-Polyprenyl-3-methyl-5-hydroxy-6-methoxy-1,4-benzoquinone + Acceptor + H2O (R08775, EC 1.14.13.-). Catalysed by 3-demethoxyubiquinol 3-hydroxylase: yleB.
  Links Ubiquinol and Ubiquinone. 2 Ubiquinol + Oxygen + 4 H+ <=> 2 Ubiquinone + 2 H2O + 4 H+ (R11325, EC 7.1.1.7). Catalysed by cytochrome bd ubiquinol oxidase subunit I: cydA (Pvag_0552), cioA (Pvag_2591); cytochrome bd ubiquinol oxidase subunit II: cydb1 (Pvag_0553), cydb3 (Pvag_2590).
  Links Ubiquinol and Ubiquinone. 2 Ubiquinol + Oxygen + 8 H+ <=> 2 Ubiquinone + 2 H2O + 8 H+ (R11335, EC 7.1.1.3). Catalysed by cytochrome o ubiquinol oxidase subunit II: cyoA (Pvag_0371); cytochrome o ubiquinol oxidase subunit I: cyoB (Pvag_0370).
  L-Homocysteine <=> L-Methionine. S-Methyl-L-methionine + L-Homocysteine <=> 2 L-Methionine (R11063, EC 2.1.1.10). Catalysed by homocysteine S-methyltransferase: mmuM (Pvag_2353).
  meso-2,6-Diaminoheptanedioate <=> UDP-N-acetylmuramoyl-L-alanyl-gamma-D-glutamyl-meso-2,6-diaminopimelate. ATP + UDP-N-acetylmuramoyl-L-alanyl-D-glutamate + meso-2,6-Diaminoheptanedioate <=> ADP + Orthophosphate + UDP-N-acetylmuramoyl-L-alanyl-gamma-D-glutamyl-meso-2,6-diaminopimelate (R02788, EC 6.3.2.13). Catalysed by UDP-N-acetylmuramoyl-L-alanyl-D-glutamate--2,6-diaminopimelate ligase: murE (Pvag_0116).
  UDP-N-acetylmuramoyl-L-alanyl-gamma-D-glutamyl-meso-2,6-diaminopimelate <=> UDP-N-acetylmuramoyl-L-alanyl-D-glutamyl-6-carboxy-L-lysyl-D-alanyl-D-alanine. ATP + UDP-N-acetylmuramoyl-L-alanyl-gamma-D-glutamyl-meso-2,6-diaminopimelate + D-Alanyl-D-alanine <=> ADP + Orthophosphate + UDP-N-acetylmuramoyl-L-alanyl-D-glutamyl-6-carboxy-L-lysyl-D-alanyl-D-alanine (R04617, EC 6.3.2.10). Catalysed by UDP-N-acetylmuramoyl-tripeptide--D-alanyl-D-alanine ligase: murF (Pvag_0117).
  UDP-N-acetylmuramoyl-L-alanyl-D-glutamyl-6-carboxy-L-lysyl-D-alanyl-D-alanine <=> Undecaprenyl-diphospho-N-acetylmuramoyl-L-alanyl-D-glutamyl-meso-2,6-diaminopimeloyl-D-alanyl-D-alanine. UDP-N-acetylmuramoyl-L-alanyl-D-glutamyl-6-carboxy-L-lysyl-D-alanyl-D-alanine + di-trans,poly-cis-Undecaprenyl phosphate <=> UMP + Undecaprenyl-diphospho-N-acetylmuramoyl-L-alanyl-D-glutamyl-meso-2,6-diaminopimeloyl-D-alanyl-D-alanine (R05630, EC 2.7.8.13). Catalysed by phospho-N-acetylmuramoyl-pentapeptide-transferase: mraY (Pvag_0118).
  Undecaprenyl-diphospho-N-acetylmuramoyl-L-alanyl-D-glutamyl-meso-2,6-diaminopimeloyl-D-alanyl-D-alanine <=> Undecaprenyl-diphospho-N-acetylmuramoyl-(N-acetylglucosamine)-L-alanyl-D-glutamyl-meso-2,6-diaminopimeloyl-D-alanyl-D-alanine. Undecaprenyl-diphospho-N-acetylmuramoyl-L-alanyl-D-glutamyl-meso-2,6-diaminopimeloyl-D-alanyl-D-alanine + UDP-N-acetyl-alpha-D-glucosamine <=> Undecaprenyl-diphospho-N-acetylmuramoyl-(N-acetylglucosamine)-L-alanyl-D-glutamyl-meso-2,6-diaminopimeloyl-D-alanyl-D-alanine + UDP (R05032, EC 2.4.1.227). Catalysed by UDP-N-acetylglucosamine--N-acetylmuramyl-(pentapeptide) pyrophosphoryl-undecaprenol N-acetylglucosamine transferase: murG (Pvag_0121).
  UDP-glucose <=> D-Glucose 1-phosphate. UDP-glucose + H2O <=> UMP + D-Glucose 1-phosphate (R00287, EC 3.6.1.9). Catalysed by nucleoside triphosphate diphosphatase: mazG.
  Sucrose <=> D-Glucose + D-Fructose. Sucrose + H2O <=> D-Fructose + D-Glucose (R00801, EC 3.2.1.20, 3.2.1.26). Catalysed by alpha-glucosidase: Pvag_2614; beta-fructofuranosidase: scrB (Pvag_pPag10153).
  alpha,alpha-Trehalose <=> D-Glucose. alpha,alpha-Trehalose + H2O <=> 2 D-Glucose (R00010, EC 3.2.1.28). Catalysed by alpha,alpha-trehalase: treA (Pvag_1012), treF (Pvag_2594).
  UDP-glucose <=> alpha,alpha'-Trehalose 6-phosphate. UDP-glucose + alpha-D-Glucose 6-phosphate <=> UDP + alpha,alpha'-Trehalose 6-phosphate (R02737, EC 2.4.1.15). Catalysed by trehalose 6-phosphate synthase: otsA (Pvag_1732), otsA (Pvag_pPag20219), otsA (Pvag_pPag30401).
  alpha,alpha'-Trehalose 6-phosphate <=> alpha,alpha-Trehalose. alpha,alpha'-Trehalose 6-phosphate + H2O <=> alpha,alpha-Trehalose + Orthophosphate (R02778, EC 3.1.3.12). Catalysed by trehalose 6-phosphate phosphatase: otsB (Pvag_1733), otsB (Pvag_pPag20228).
  UDP-glucose <=> Cellulose. UDP-glucose + Cellulose <=> UDP + Cellulose (R02889, EC 2.4.1.12). Catalysed by cellulose synthase (UDP-forming): bcsA (Pvag_3354), yhjO (Pvag_3364).
  Cellobiose <=> D-Glucose. Cellobiose + H2O <=> 2 D-Glucose (R00306, EC 3.2.1.21). Catalysed by beta-glucosidase: bglX.
  Cellodextrin <=> Cellobiose. Cellodextrin + (n-2) H2O <=> (n-2) D-Glucose + Cellobiose (R02887, EC 3.2.1.21). Catalysed by beta-glucosidase: bglX.
  beta-D-Glucoside <=> D-Glucose. beta-D-Glucoside + H2O <=> D-Glucose + ROH (R03527, EC 3.2.1.21). Catalysed by beta-glucosidase: bglX.
  D-Glucuronolactone <=> D-Glucarate. D-Glucuronolactone + NAD+ + 2 H2O <=> D-Glucarate + NADH + H+ (R02957, EC 1.2.1.3). Catalysed by aldehyde dehydrogenase (NAD+): aldH.
  D-Glucarate <=> 5-Dehydro-4-deoxy-D-glucarate. D-Glucarate <=> 5-Dehydro-4-deoxy-D-glucarate + H2O (R02752, EC 4.2.1.40). Catalysed by glucarate dehydratase: ygcX (Pvag_2467).
  5-Dehydro-4-deoxy-D-glucarate <=> 2-Hydroxy-3-oxopropanoate. 5-Dehydro-4-deoxy-D-glucarate <=> Pyruvate + 2-Hydroxy-3-oxopropanoate (R02754, EC 4.1.2.20). Catalysed by 2-dehydro-3-deoxyglucarate aldolase: yhaF.
  D-Glucarate <=> 2-Dehydro-3-deoxy-D-glucarate. D-Glucarate <=> 2-Dehydro-3-deoxy-D-glucarate + H2O (R08056, EC 4.2.1.40). Catalysed by glucarate dehydratase: ygcX.
  L-Gulonate <=> D-Fructuronate. L-Gulonate + NAD+ <=> D-Fructuronate + NADH + H+ (R10848, EC 1.1.1.380). Catalysed by L-gulonate 5-dehydrogenase: rspB (Pvag_2005).
  L-Xylulose <=> L-Xylulose 1-phosphate. ATP + L-Xylulose <=> ADP + L-Xylulose 1-phosphate (R01902, EC 2.7.1.5). Catalysed by rhamnulokinase: rhaB (Pvag_1396).
  L-Xylulose 1-phosphate <=> Glycolaldehyde. L-Xylulose 1-phosphate <=> Glycerone phosphate + Glycolaldehyde (R01785, EC 4.1.2.19). Catalysed by rhamnulose-1-phosphate aldolase: rhaD (Pvag_1394).
  L-Arabinose <=> L-Ribulose (R01761, EC 5.3.1.4). Catalysed by L-arabinose isomerase: araA (Pvag_1249).
  O-Succinyl-L-homoserine <=> 2-Oxobutanoate. O-Succinyl-L-homoserine + H2O <=> 2-Oxobutanoate + Succinate + Ammonia (R00999, EC 2.5.1.48). Catalysed by cystathionine gamma-synthase: metB.
  O-Succinyl-L-homoserine <=> L-Homocysteine. O-Succinyl-L-homoserine + Hydrogen sulfide <=> L-Homocysteine + Succinate (R01288, EC 2.5.1.48). Catalysed by cystathionine gamma-synthase: metB.
  Indolepyruvate <=> Indole-3-acetaldehyde. Indolepyruvate <=> Indole-3-acetaldehyde + CO2 (R01974, EC 4.1.1.74). Catalysed by indolepyruvate decarboxylase: ipdC (Pvag_2180).
  Indole-3-acetaldehyde <=> Indole-3-acetate. Indole-3-acetaldehyde + NAD+ + H2O <=> Indole-3-acetate + NADH + H+ (R02678, EC 1.2.1.3). Catalysed by aldehyde dehydrogenase (NAD+): aldH.
  (Indol-3-yl)acetamide <=> Indole-3-acetate. (Indol-3-yl)acetamide + H2O <=> Indole-3-acetate + Ammonia (R03096, EC 3.5.1.4). Catalysed by amidase: ami.
  (Indol-3-yl)acetamide <=> 3-Indoleacetonitrile. (Indol-3-yl)acetamide <=> 3-Indoleacetonitrile + H2O (R04020, EC 4.2.1.84). Catalysed by nitrile hydratase subunit alpha: nthA (Pvag_pPag20175); nitrile hydratase subunit beta: nthB (Pvag_pPag20176).
  3-Hydroxyanthranilate <=> Cinnavalininate. 2 3-Hydroxyanthranilate + 4 Oxygen <=> Cinnavalininate + 2 Superoxide + 2 Hydrogen peroxide + 2 H+ (R02670, EC 1.11.1.21, 1.11.1.6). Catalysed by catalase: katE (Pvag_1204); catalase-peroxidase: katG.
  Nicotinate D-ribonucleotide <=> Nicotinate. Nicotinate D-ribonucleotide + Diphosphate + ADP + Orthophosphate <=> Nicotinate + 5-Phospho-alpha-D-ribose 1-diphosphate + ATP + H2O + H+ (R01724, EC 6.3.4.21). Catalysed by nicotinate phosphoribosyltransferase: pncB (Pvag_0757).
  Nicotinate <=> Nicotinamide. Nicotinamide + H2O <=> Nicotinate + Ammonia (R01268, EC 3.5.1.19). Catalysed by nicotinamidase/pyrazinamidase: ydjB (Pvag_1549).
  Nicotinate D-ribonucleotide <=> Deamino-NAD+. Deamino-NAD+ + H2O <=> AMP + Nicotinate D-ribonucleotide (R03004, EC 3.6.1.22, 3.6.1.9). Catalysed by NAD+ diphosphatase: yjaD (Pvag_3475); nucleoside triphosphate diphosphatase: mazG.
  Nicotinate D-ribonucleotide <=> Nicotinate D-ribonucleoside. Nicotinate D-ribonucleotide + H2O <=> Nicotinate D-ribonucleoside + Orthophosphate (R03346, EC 3.1.3.5). Catalysed by 5'-nucleotidase: nagD; 5'/3'-nucleotidase: surE; 5'-nucleotidase / UDP-sugar diphosphatase: ushA.
  Nicotinate D-ribonucleoside <=> Nicotinate. Nicotinate D-ribonucleoside + Orthophosphate <=> Nicotinate + alpha-D-Ribose 1-phosphate + H+ (R02295, EC 2.4.2.1). Catalysed by purine-nucleoside phosphorylase: deoD.
  NAD+ <=> NADP+. ATP + NAD+ <=> ADP + NADP+ (R00104, EC 2.7.1.23). Catalysed by NAD+ kinase: yfjB (Pvag_2329).
  NAD+ <=> NADP+. NADPH + NAD+ <=> NADP+ + NADH (R00112, EC 1.6.1.1). Catalysed by NAD(P) transhydrogenase: udhA (Pvag_3127).
  NAD+ <=> Nicotinamide. NAD+ + Histone N6-acetyl-L-lysine + H2O <=> Nicotinamide + Histone-L-lysine + O-Acetyl-ADP-ribose + H+ (R10633, EC 2.3.1.286). Catalysed by NAD-dependent protein deacetylase/lipoamidase: cobB (Pvag_0926).
  NAD+ <=> Nicotinamide. NAD+ + Protein N6-acetyl-L-lysine + H2O <=> Nicotinamide + Protein lysine + O-Acetyl-ADP-ribose + H+ (R10634, EC 2.3.1.286). Catalysed by NAD-dependent protein deacetylase/lipoamidase: cobB.
  NAD+ <=> NADP+. NADPH + NAD+ + H+ <=> NADP+ + NADH + H+ (R13176, EC 7.1.1.1). Catalysed by proton-translocating NAD(P)+ transhydrogenase subunit alpha: pntA (Pvag_1423); proton-translocating NAD(P)+ transhydrogenase subunit beta: pntB (Pvag_1422).
  dGDP <=> dGTP. dGTP + Pyruvate <=> dGDP + Phosphoenolpyruvate (R01858, EC 2.7.1.40). Catalysed by pyruvate kinase: pykF, pykA.
  dGDP <=> dGMP. ATP + dGMP <=> ADP + dGDP (R02090, EC 2.7.4.8). Catalysed by guanylate kinase: gmk.
  dCDP <=> dCMP. ATP + dCMP <=> ADP + dCDP (R01665, EC 2.7.4.25). Catalysed by CMP/dCMP kinase: cmk.
  2-(alpha-D-Mannosyl)-3-phosphoglycerate <=> 2-O-(alpha-D-Mannosyl)-D-glycerate. 2-(alpha-D-Mannosyl)-3-phosphoglycerate + H2O <=> 2-O-(alpha-D-Mannosyl)-D-glycerate + Orthophosphate (R05790, EC 3.1.3.70). Catalysed by mannosyl-3-phosphoglycerate phosphatase: yedP (Pvag_1804).
  L-Galactonate <=> D-Tagaturonate. L-Galactonate + NAD+ <=> D-Tagaturonate + NADH + H+ (R12146, EC 1.1.1.414). Catalysed by L-galactonate 5-dehydrogenase: yjjN (Pvag_3084).
  L-Alanine <=> D-Alanine (R00401, EC 5.1.1.1). Catalysed by alanine racemase: dadX (Pvag_1562).
  Formate <=> CO2. Formate + NAD+ <=> H+ + CO2 + NADH (R00519, EC 1.17.1.9). Catalysed by formate dehydrogenase major subunit: fdhF (Pvag_pPag30267); formate dehydrogenase iron-sulfur subunit: fdoH (Pvag_3326); formate dehydrogenase subunit gamma: fdoI (Pvag_3325).
  Formate <=> Oxalate. Oxalate <=> Formate + CO2 (R00522, EC 4.1.1.2). Catalysed by oxalate decarboxylase: oxdC (Pvag_pPag30056).
  4-Guanidinobutanamide <=> 4-Guanidinobutanoate. 4-Guanidinobutanamide + H2O <=> 4-Guanidinobutanoate + Ammonia (R03180, EC 3.5.1.4). Catalysed by amidase: ami.
  L-Arginine <=> D-Arginine (R00567, EC 5.1.1.10). Catalysed by amino-acid racemase: ygeA.
  Indole <=> L-Tryptophan. L-Serine + Indole <=> L-Tryptophan + H2O (R00674, EC 4.2.1.20). Catalysed by tryptophan synthase alpha chain: trpA; tryptophan synthase beta chain: trpB.
  3-Dehydroshikimate <=> Shikimate. Shikimate + PQQ <=> 3-Dehydroshikimate + PQQH2 (R02415, EC 1.1.5.8). Catalysed by quinate dehydrogenase (quinone): quiA (Pvag_2273).
  Pyridoxal phosphate <=> Pyridoxamine phosphate. Pyridoxamine phosphate + H2O + Oxygen <=> Pyridoxal phosphate + Ammonia + Hydrogen peroxide (R00277, EC 1.4.3.5). Catalysed by pyridoxamine 5'-phosphate oxidase: pdxH, Pvag_pPag10131.
  Pyridoxamine phosphate <=> Pyridoxamine. ATP + Pyridoxamine <=> ADP + Pyridoxamine phosphate (R02493, EC 2.7.1.35). Catalysed by pyridoxine kinase: pdxY.
  D-Gluconic acid <=> D-Glucono-1,5-lactone. D-Glucono-1,5-lactone + H2O <=> D-Gluconic acid (R01519, EC 3.1.1.17). Catalysed by gluconolactonase: Pvag_pPag30408.
  D-Glucono-1,5-lactone <=> beta-D-Glucose. beta-D-Glucose + NAD+ <=> D-Glucono-1,5-lactone + NADH + H+ (R01520, EC 1.1.1.47). Catalysed by glucose 1-dehydrogenase: Pvag_pPag30134.
  D-Glucono-1,5-lactone <=> beta-D-Glucose. beta-D-Glucose + NADP+ <=> D-Glucono-1,5-lactone + NADPH + H+ (R01521, EC 1.1.1.47). Catalysed by glucose 1-dehydrogenase: Pvag_pPag30134.
  D-Glucono-1,5-lactone <=> D-Glucose. D-Glucose + Ubiquinone <=> D-Glucono-1,5-lactone + Ubiquinol (R06620, EC 1.1.5.2). Catalysed by quinoprotein glucose dehydrogenase: gcd1 (Pvag_1328), gcd3 (Pvag_3575).
  D-Gluconic acid <=> 6-Phospho-D-gluconate. ATP + D-Gluconic acid <=> ADP + 6-Phospho-D-gluconate (R01737, EC 2.7.1.12). Catalysed by gluconokinase: gntK (Pvag_2989).
  2-Dehydro-3-deoxy-D-gluconate <=> (4S)-4,6-Dihydroxy-2,5-dioxohexanoate. 2-Dehydro-3-deoxy-D-gluconate + NAD+ <=> (4S)-4,6-Dihydroxy-2,5-dioxohexanoate + NADH + H+ (R01542, EC 1.1.1.127). Catalysed by 2-dehydro-3-deoxy-D-gluconate 5-dehydrogenase: kduD (Pvag_1128).
  O-Phospho-L-serine <=> L-Cysteine. O-Phospho-L-serine + Hydrogen sulfide <=> L-Cysteine + Orthophosphate (R07274, EC 2.5.1.47). Catalysed by cysteine synthase: cbs, cysK.
  Thiamine <=> 5-(2-Hydroxyethyl)-4-methylthiazole + 4-Amino-5-hydroxymethyl-2-methylpyrimidine. Thiamine + H2O <=> 4-Amino-5-hydroxymethyl-2-methylpyrimidine + 5-(2-Hydroxyethyl)-4-methylthiazole + H+ (R02133, EC 3.5.99.2). Catalysed by thiaminase (transcriptional activator TenA): Pvag_pPag30438.
  Thiamine <=> Thiamin monophosphate. ATP + Thiamine <=> ADP + Thiamin monophosphate (R02134, EC 2.7.1.89). Catalysed by thiamine kinase: ycfN (Pvag_0908).
  4-Amino-5-aminomethyl-2-methylpyrimidine <=> 4-Amino-5-hydroxymethyl-2-methylpyrimidine. 4-Amino-5-aminomethyl-2-methylpyrimidine + H2O <=> 4-Amino-5-hydroxymethyl-2-methylpyrimidine + Ammonia (R09993, EC 3.5.99.2). Catalysed by thiaminase (transcriptional activator TenA): Pvag_pPag30438.
  Thymine <=> Thymidine. Thymidine + Orthophosphate <=> Thymine + 2-Deoxy-D-ribose 1-phosphate (R01570, EC 2.4.2.2, 2.4.2.4). Catalysed by thymidine phosphorylase: deoA (Pvag_2603); purine/pyrimidine-nucleoside phosphorylase: yaiE.
  Thymidine <=> dTMP. ATP + Thymidine <=> ADP + dTMP (R01567, EC 2.7.1.21). Catalysed by thymidine kinase: tdk (Pvag_1533).
  dTTP <=> dTMP. dTTP + H2O <=> dTMP + Diphosphate (R11323, EC 3.6.1.9, 3.6.1.-). Catalysed by nucleoside triphosphate diphosphatase: mazG; nucleoside triphosphate pyrophosphatase: yhdE.
  dTMP <=> Thymine. dTMP + H2O <=> Thymine + 2-Deoxy-D-ribose 1-phosphate (R12956, EC 3.2.2.10). Catalysed by pyrimidine/purine-5'-nucleotide nucleosidase: ygdH.
  Thymidine <=> dTMP. dTMP + H2O <=> Thymidine + Orthophosphate (R01569, EC 3.1.3.5, 3.1.3.89, 3.1.3.-). Catalysed by 5'-nucleotidase: nagD; 5'/3'-nucleotidase: surE; 5'-deoxynucleotidase: yfbR; pyrimidine 5'-nucleotidase: yjjG; 5'-nucleotidase / UDP-sugar diphosphatase: ushA.
  7,8-Diaminononanoate <=> 8-Amino-7-(carboxyamino)nonanoate. 7,8-Diaminononanoate + CO2 <=> 8-Amino-7-(carboxyamino)nonanoate (R12933, EC 6.3.3.3). Catalysed by dethiobiotin synthetase: bioD, ynfK.
  3-Hydroxypimeloyl-CoA <=> 3-Oxopimeloyl-CoA. 3-Hydroxypimeloyl-CoA + NAD+ <=> 3-Oxopimeloyl-CoA + NADH + H+ (R05305, EC 1.1.1.35). Catalysed by 3-hydroxyacyl-CoA dehydrogenase / enoyl-CoA hydratase / 3-hydroxybutyryl-CoA epimerase: fadJ; 3-hydroxyacyl-CoA dehydrogenase / enoyl-CoA hydratase / 3-hydroxybutyryl-CoA epimerase / enoyl-CoA isomerase: fadB.
  3-Oxopimeloyl-CoA <=> Glutaryl-CoA. 3-Oxopimeloyl-CoA + CoA <=> Glutaryl-CoA + Acetyl-CoA (R05586, EC 2.3.1.16). Catalysed by acetyl-CoA acyltransferase: fadI, fadA.

Name of this pathway: Metabolic pathways - Pantoea vagans C9-1
KEGG pathway pva01100
